Pathway: Metabolic pathways - Micromonospora sp. B006 (part 7 of 8)
KEGG pathway micb01100
Organism: Micromonospora sp. B006 (Prokaryotes > Bacteria > Actinomycetota > Micromonospora)
Projected from a reference pathway through KEGG orthologs, so not all of it need apply to this organism.

## Further reactions
- 2-Polyprenyl-6-methoxy-1,4-benzoquinone <=> 2-Polyprenyl-3-methyl-6-methoxy-1,4-benzoquinone. 2-Polyprenyl-6-methoxy-1,4-benzoquinone + S-Adenosyl-L-methionine <=> 2-Polyprenyl-3-methyl-6-methoxy-1,4-benzoquinone + S-Adenosyl-L-homocysteine (R08774). Catalysed by demethylmenaquinone methyltransferase / 2-methoxy-6-polyprenyl-1,4-benzoquinol methylase: MicB006_0402.
- Links Ubiquinol and Ubiquinone. 2 Ubiquinol + Oxygen + 4 H+ <=> 2 Ubiquinone + 2 H2O + 4 H+ (R11325, EC 7.1.1.7). Catalysed by cytochrome bd ubiquinol oxidase subunit I: MicB006_0836, MicB006_2235; cytochrome bd ubiquinol oxidase subunit II: MicB006_0835, MicB006_2236.
- meso-2,6-Diaminoheptanedioate <=> UDP-N-acetylmuramoyl-L-alanyl-gamma-D-glutamyl-meso-2,6-diaminopimelate. ATP + UDP-N-acetylmuramoyl-L-alanyl-D-glutamate + meso-2,6-Diaminoheptanedioate <=> ADP + Orthophosphate + UDP-N-acetylmuramoyl-L-alanyl-gamma-D-glutamyl-meso-2,6-diaminopimelate (R02788, EC 6.3.2.13). Catalysed by UDP-N-acetylmuramoyl-L-alanyl-D-glutamate--2,6-diaminopimelate ligase: MicB006_3474.
- UDP-N-acetylmuramoyl-L-alanyl-gamma-D-glutamyl-meso-2,6-diaminopimelate <=> UDP-N-acetylmuramoyl-L-alanyl-D-glutamyl-6-carboxy-L-lysyl-D-alanyl-D-alanine. ATP + UDP-N-acetylmuramoyl-L-alanyl-gamma-D-glutamyl-meso-2,6-diaminopimelate + D-Alanyl-D-alanine <=> ADP + Orthophosphate + UDP-N-acetylmuramoyl-L-alanyl-D-glutamyl-6-carboxy-L-lysyl-D-alanyl-D-alanine (R04617, EC 6.3.2.10). Catalysed by UDP-N-acetylmuramoyl-tripeptide--D-alanyl-D-alanine ligase: MicB006_3473.
- UDP-N-acetylmuramoyl-L-alanyl-D-glutamyl-6-carboxy-L-lysyl-D-alanyl-D-alanine <=> Undecaprenyl-diphospho-N-acetylmuramoyl-L-alanyl-D-glutamyl-meso-2,6-diaminopimeloyl-D-alanyl-D-alanine. UDP-N-acetylmuramoyl-L-alanyl-D-glutamyl-6-carboxy-L-lysyl-D-alanyl-D-alanine + di-trans,poly-cis-Undecaprenyl phosphate <=> UMP + Undecaprenyl-diphospho-N-acetylmuramoyl-L-alanyl-D-glutamyl-meso-2,6-diaminopimeloyl-D-alanyl-D-alanine (R05630, EC 2.7.8.13). Catalysed by phospho-N-acetylmuramoyl-pentapeptide-transferase: MicB006_3472, MicB006_4895.
- Undecaprenyl-diphospho-N-acetylmuramoyl-L-alanyl-D-glutamyl-meso-2,6-diaminopimeloyl-D-alanyl-D-alanine <=> Undecaprenyl-diphospho-N-acetylmuramoyl-(N-acetylglucosamine)-L-alanyl-D-glutamyl-meso-2,6-diaminopimeloyl-D-alanyl-D-alanine. Undecaprenyl-diphospho-N-acetylmuramoyl-L-alanyl-D-glutamyl-meso-2,6-diaminopimeloyl-D-alanyl-D-alanine + UDP-N-acetyl-alpha-D-glucosamine <=> Undecaprenyl-diphospho-N-acetylmuramoyl-(N-acetylglucosamine)-L-alanyl-D-glutamyl-meso-2,6-diaminopimeloyl-D-alanyl-D-alanine + UDP (R05032, EC 2.4.1.227). Catalysed by UDP-N-acetylglucosamine--N-acetylmuramyl-(pentapeptide) pyrophosphoryl-undecaprenol N-acetylglucosamine transferase: MicB006_3470.
- Sucrose <=> D-Glucose + D-Fructose. Sucrose + H2O <=> D-Fructose + D-Glucose (R00801, EC 3.2.1.20). Catalysed by alpha-glucosidase: MicB006_0803, MicB006_0808, MicB006_4062, MicB006_6110.
- alpha,alpha-Trehalose <=> D-Glucose. alpha,alpha-Trehalose + Orthophosphate <=> D-Glucose + beta-D-Glucose 1-phosphate (R02727, EC 2.4.1.64). Catalysed by alpha,alpha-trehalose phosphorylase: MicB006_0267, MicB006_0554.
- UDP-glucose <=> alpha,alpha'-Trehalose 6-phosphate. UDP-glucose + alpha-D-Glucose 6-phosphate <=> UDP + alpha,alpha'-Trehalose 6-phosphate (R02737, EC 2.4.1.15). Catalysed by trehalose 6-phosphate synthase: MicB006_3541, MicB006_3991.
- alpha,alpha'-Trehalose 6-phosphate <=> alpha,alpha-Trehalose. alpha,alpha'-Trehalose 6-phosphate + H2O <=> alpha,alpha-Trehalose + Orthophosphate (R02778, EC 3.1.3.12). Catalysed by trehalose 6-phosphate phosphatase: MicB006_0898.
- Cellulose <=> Cellobiose. Cellulose + H2O <=> Cellulose + Cellobiose (R02886, EC 3.2.1.91). Catalysed by cellulose 1,4-beta-cellobiosidase: MicB006_4084.
- Cellobiose <=> D-Glucose. Cellobiose + H2O <=> 2 D-Glucose (R00306, EC 3.2.1.21). Catalysed by beta-glucosidase: MicB006_2197; beta-glucosidase: MicB006_1692, MicB006_1738, MicB006_2158, MicB006_3094, MicB006_3165, MicB006_3715.
- Cellulose <=> Cellodextrin. Cellulose + H2O <=> Cellulose + Cellodextrin (R11307, EC 3.2.1.4). Catalysed by endoglucanase: MicB006_0629, MicB006_0758, MicB006_1575, MicB006_1699, MicB006_3007, MicB006_5255, MicB006_6096.
- Cellodextrin <=> Cellobiose. Cellodextrin + (n-2) H2O <=> (n-2) D-Glucose + Cellobiose (R02887, EC 3.2.1.21). Catalysed by beta-glucosidase: MicB006_2197; beta-glucosidase: MicB006_1692, MicB006_1738, MicB006_2158, MicB006_3094, MicB006_3165, MicB006_3715.
- Cellodextrin <=> Cellobiose (R11308, EC 3.2.1.4, 3.2.1.91). Catalysed by endoglucanase: MicB006_0629, MicB006_0758, MicB006_1575, MicB006_1699, MicB006_3007, MicB006_5255, MicB006_6096; cellulose 1,4-beta-cellobiosidase: MicB006_4084.
- beta-D-Glucoside <=> D-Glucose. beta-D-Glucoside + H2O <=> D-Glucose + ROH (R03527, EC 3.2.1.21). Catalysed by beta-glucosidase: MicB006_2197; beta-glucosidase: MicB006_1692, MicB006_1738, MicB006_2158, MicB006_3094, MicB006_3165, MicB006_3715.
- D-Glucuronolactone <=> D-Glucarate. D-Glucuronolactone + NAD+ + 2 H2O <=> D-Glucarate + NADH + H+ (R02957, EC 1.2.1.3). Catalysed by aldehyde dehydrogenase (NAD+): MicB006_0841, MicB006_5347.
- 2,5-Dioxopentanoate <=> 2-Oxoglutarate. 2,5-Dioxopentanoate + NAD+ + H2O <=> 2-Oxoglutarate + NADH + H+ (R11768, EC 1.2.1.-). Catalysed by alpha-ketoglutaric semialdehyde dehydrogenase: MicB006_5038.
- L-Arabinose <=> L-Ribulose (R01761, EC 5.3.1.4). Catalysed by L-arabinose isomerase: MicB006_2773.
- O-Succinyl-L-homoserine <=> 2-Oxobutanoate. O-Succinyl-L-homoserine + H2O <=> 2-Oxobutanoate + Succinate + Ammonia (R00999, EC 2.5.1.48). Catalysed by cystathionine gamma-synthase: MicB006_0974.
- O-Succinyl-L-homoserine <=> L-Homocysteine. O-Succinyl-L-homoserine + Hydrogen sulfide <=> L-Homocysteine + Succinate (R01288, EC 2.5.1.48). Catalysed by cystathionine gamma-synthase: MicB006_0974.
- Adenosyl cobyrinate hexaamide <=> Adenosyl cobinamide. Adenosyl cobyrinate hexaamide + (R)-1-Aminopropan-2-ol <=> Adenosyl cobinamide + H2O (R05226, EC 3.5.1.90). Catalysed by adenosylcobinamide hydrolase: MicB006_1949.
- Indole-3-acetaldehyde <=> Indole-3-acetate. Indole-3-acetaldehyde + NAD+ + H2O <=> Indole-3-acetate + NADH + H+ (R02678, EC 1.2.1.3). Catalysed by aldehyde dehydrogenase (NAD+): MicB006_0841, MicB006_5347.
- (Indol-3-yl)acetamide <=> Indole-3-acetate. (Indol-3-yl)acetamide + H2O <=> Indole-3-acetate + Ammonia (R03096, EC 3.5.1.4). Catalysed by amidase: MicB006_0975, MicB006_3965.
- Phenylacetyl-CoA <=> Phenylacetic acid. Phenylacetyl-CoA + H2O <=> Phenylacetic acid + CoA (R09840, EC 3.1.2.-). Catalysed by acyl-CoA thioesterase: MicB006_2567.
- L-Formylkynurenine <=> Formylanthranilate. L-Formylkynurenine + H2O <=> Formylanthranilate + L-Alanine (R03936, EC 3.7.1.3). Catalysed by kynureninase: MicB006_3975.
- Anthranilate <=> L-Kynurenine. L-Kynurenine + H2O <=> Anthranilate + L-Alanine (R00987, EC 3.7.1.3). Catalysed by kynureninase: MicB006_3975.
- 3-Hydroxyanthranilate <=> Cinnavalininate. 2 3-Hydroxyanthranilate + 4 Oxygen <=> Cinnavalininate + 2 Superoxide + 2 Hydrogen peroxide + 2 H+ (R02670, EC 1.11.1.21, 1.11.1.6). Catalysed by catalase: MicB006_5101; catalase-peroxidase: MicB006_2800.
- Nicotinate D-ribonucleotide <=> Nicotinate. Nicotinate D-ribonucleotide + Diphosphate + ADP + Orthophosphate <=> Nicotinate + 5-Phospho-alpha-D-ribose 1-diphosphate + ATP + H2O + H+ (R01724, EC 6.3.4.21). Catalysed by nicotinate phosphoribosyltransferase: MicB006_1182.
- Nicotinate <=> Nicotinamide. Nicotinamide + H2O <=> Nicotinate + Ammonia (R01268, EC 3.5.1.19). Catalysed by nicotinamidase/pyrazinamidase: MicB006_1181.
- Nicotinate D-ribonucleotide <=> Deamino-NAD+. Deamino-NAD+ + H2O <=> AMP + Nicotinate D-ribonucleotide (R03004, EC 3.6.1.22). Catalysed by NAD+ diphosphatase: MicB006_0927, MicB006_4309.
- Nicotinate D-ribonucleotide <=> Nicotinate D-ribonucleoside. Nicotinate D-ribonucleotide + H2O <=> Nicotinate D-ribonucleoside + Orthophosphate (R03346, EC 3.1.3.5). Catalysed by 5'-nucleotidase: MicB006_1980; 5'-nucleotidase: MicB006_3231; 5'/3'-nucleotidase: MicB006_5080.
- Nicotinate D-ribonucleoside <=> Nicotinate. Nicotinate D-ribonucleoside + Orthophosphate <=> Nicotinate + alpha-D-Ribose 1-phosphate + H+ (R02295, EC 2.4.2.1). Catalysed by purine-nucleoside phosphorylase: MicB006_2014.
- NAD+ <=> NADP+. ATP + NAD+ <=> ADP + NADP+ (R00104, EC 2.7.1.23). Catalysed by NAD+ kinase: MicB006_5177, MicB006_5490.
- NAD+ <=> NADP+. NADPH + NAD+ <=> NADP+ + NADH (R00112, EC 1.6.1.1). Catalysed by NAD(P) transhydrogenase: MicB006_2155.
- NAD+ <=> Nicotinamide. NAD+ + Histone N6-acetyl-L-lysine + H2O <=> Nicotinamide + Histone-L-lysine + O-Acetyl-ADP-ribose + H+ (R10633, EC 2.3.1.286). Catalysed by NAD-dependent protein deacetylase/lipoamidase: MicB006_2383.
- NAD+ <=> Nicotinamide. NAD+ + Protein N6-acetyl-L-lysine + H2O <=> Nicotinamide + Protein lysine + O-Acetyl-ADP-ribose + H+ (R10634, EC 2.3.1.286). Catalysed by NAD-dependent protein deacetylase/lipoamidase: MicB006_2383.
- dGDP <=> dGTP. dGTP + Pyruvate <=> dGDP + Phosphoenolpyruvate (R01858, EC 2.7.1.40). Catalysed by pyruvate kinase: MicB006_3396.
- dGDP <=> dGMP. ATP + dGMP <=> ADP + dGDP (R02090, EC 2.7.4.8). Catalysed by guanylate kinase: MicB006_5406.
- dCDP <=> dCMP. ATP + dCMP <=> ADP + dCDP (R01665, EC 2.7.4.25). Catalysed by CMP/dCMP kinase: MicB006_5411, MicB006_5507.
- Links Enzyme N6-(lipoyl)lysine + 4-Methyl-2-oxopentanoate and [Dihydrolipoyllysine-residue (2-methylpropanoyl)transferase] S-(3-methylbutanoyl)dihydrolipoyllysine. 4-Methyl-2-oxopentanoate + Enzyme N6-(lipoyl)lysine <=> [Dihydrolipoyllysine-residue (2-methylpropanoyl)transferase] S-(3-methylbutanoyl)dihydrolipoyllysine + CO2 (R01702, EC 1.2.4.4). Catalysed by 2-oxoisovalerate dehydrogenase E1 component subunit alpha: MicB006_0139, MicB006_2505, MicB006_4097; 2-oxoisovalerate dehydrogenase E1 component subunit beta: MicB006_0138, MicB006_2504, MicB006_4098; 2-oxoisovalerate dehydrogenase E1 component: MicB006_3710, MicB006_5032.
- 1,4-beta-D-Mannan <=> D-Mannose. 1,4-beta-D-Mannan + (n-1) H2O <=> n D-Mannose (R01332, EC 3.2.1.78). Catalysed by mannan endo-1,4-beta-mannosidase: MicB006_4701.
- L-Alanine <=> Pyruvate. L-Alanine + NAD+ + H2O <=> Pyruvate + Ammonia + NADH + H+ (R00396, EC 1.4.1.1). Catalysed by alanine dehydrogenase: MicB006_5501.
- L-Alanine <=> D-Alanine (R00401, EC 5.1.1.1). Catalysed by alanine racemase: MicB006_4458.
- Formate <=> CO2. Formate + NAD+ <=> H+ + CO2 + NADH (R00519, EC 1.17.1.9). Catalysed by formate dehydrogenase major subunit: MicB006_2298; formate dehydrogenase iron-sulfur subunit: MicB006_2297.
- Formate <=> Oxalate. Oxalate <=> Formate + CO2 (R00522, EC 4.1.1.2). Catalysed by oxalate decarboxylase: MicB006_4185.
- L-Citrulline <=> L-Arginine. L-Arginine + H2O <=> L-Citrulline + Ammonia (R00552, EC 3.5.3.6). Catalysed by arginine deiminase: MicB006_6230.
- 4-Guanidinobutanamide <=> 4-Guanidinobutanoate. 4-Guanidinobutanamide + H2O <=> 4-Guanidinobutanoate + Ammonia (R03180, EC 3.5.1.4). Catalysed by amidase: MicB006_0975, MicB006_3965.
- D-Arginine <=> 5-Guanidino-2-oxopentanoate. D-Arginine + H2O + Oxygen <=> 5-Guanidino-2-oxopentanoate + Ammonia + Hydrogen peroxide (R02923, EC 1.4.3.3). Catalysed by D-amino-acid oxidase: MicB006_5064, MicB006_5075.
- Indole <=> L-Tryptophan. L-Serine + Indole <=> L-Tryptophan + H2O (R00674, EC 4.2.1.20). Catalysed by tryptophan synthase alpha chain: MicB006_3419; tryptophan synthase beta chain: MicB006_3420.
- Pyridoxal phosphate <=> Pyridoxamine phosphate. Pyridoxamine phosphate + H2O + Oxygen <=> Pyridoxal phosphate + Ammonia + Hydrogen peroxide (R00277, EC 1.4.3.5). Catalysed by pyridoxamine 5'-phosphate oxidase: MicB006_0531.
- Pyridoxamine phosphate <=> Pyridoxamine. ATP + Pyridoxamine <=> ADP + Pyridoxamine phosphate (R02493, EC 2.7.1.35). Catalysed by pyridoxine kinase: MicB006_2244.
- D-Gluconic acid <=> D-Glucono-1,5-lactone. D-Glucono-1,5-lactone + H2O <=> D-Gluconic acid (R01519, EC 3.1.1.17). Catalysed by gluconolactonase: MicB006_4865.
- D-Gluconic acid <=> 6-Phospho-D-gluconate. ATP + D-Gluconic acid <=> ADP + 6-Phospho-D-gluconate (R01737, EC 2.7.1.12). Catalysed by gluconokinase: MicB006_3086; gluconokinase: MicB006_1108, MicB006_3168.
- O-Phospho-L-serine <=> L-Cysteine. O-Phospho-L-serine + Hydrogen sulfide <=> L-Cysteine + Orthophosphate (R07274, EC 2.5.1.47). Catalysed by cysteine synthase: MicB006_0361.
- Tryptamine <=> Indole-3-acetaldehyde. Tryptamine + H2O + Oxygen <=> Indole-3-acetaldehyde + Ammonia + Hydrogen peroxide (R02173, EC 1.4.3.4). Catalysed by monoamine oxidase: MicB006_2632.
- Androstenedione <=> Androsta-1,4-diene-3,17-dione. Androstenedione + Acceptor <=> Androsta-1,4-diene-3,17-dione + Reduced acceptor (R09884, EC 1.3.99.4). Catalysed by 3-oxosteroid 1-dehydrogenase: MicB006_5170.
- 3-Hydroxy-9,10-secoandrosta-1,3,5(10)-triene-9,17-dione <=> 3,4-Dihydroxy-9,10-secoandrosta-1,3,5(10)-triene-9,17-dione. 3-Hydroxy-9,10-secoandrosta-1,3,5(10)-triene-9,17-dione + Reduced FMN + Oxygen <=> 3,4-Dihydroxy-9,10-secoandrosta-1,3,5(10)-triene-9,17-dione + FMN + H2O (R09819, EC 1.14.14.12). Catalysed by 3-hydroxy-9,10-secoandrosta-1,3,5(10)-triene-9,17-dione monooxygenase reductase component: MicB006_6218.
- 3-[(3aS,4S,7aS)-7a-Methyl-1,5-dioxo-octahydro-1H-inden-4-yl]propanoate <=> 3-[(3aS,4S,7aS)-7a-Methyl-1,5-dioxo-octahydro-1H-inden-4-yl]propanoyl-CoA. ATP + 3-[(3aS,4S,7aS)-7a-Methyl-1,5-dioxo-octahydro-1H-inden-4-yl]propanoate + CoA <=> AMP + Diphosphate + 3-[(3aS,4S,7aS)-7a-Methyl-1,5-dioxo-octahydro-1H-inden-4-yl]propanoyl-CoA (R10769, EC 6.2.1.41). Catalysed by HIP---CoA ligase: MicB006_5685.
- Thymine <=> Thymidine. Thymidine + Orthophosphate <=> Thymine + 2-Deoxy-D-ribose 1-phosphate (R01570, EC 2.4.2.4). Catalysed by thymidine phosphorylase: MicB006_0815.
- Thymidine <=> dTMP. ATP + Thymidine <=> ADP + dTMP (R01567, EC 2.7.1.21). Catalysed by thymidine kinase: MicB006_2228.
- dTTP <=> dTMP. dTTP + H2O <=> dTMP + Diphosphate (R11323, EC 3.6.1.-). Catalysed by nucleoside triphosphate pyrophosphatase: MicB006_0874.
- Thymidine <=> dTMP. dTMP + H2O <=> Thymidine + Orthophosphate (R01569, EC 3.1.3.5). Catalysed by 5'-nucleotidase: MicB006_1980; 5'-nucleotidase: MicB006_3231; 5'/3'-nucleotidase: MicB006_5080.
- 7,8-Diaminononanoate <=> 8-Amino-7-(carboxyamino)nonanoate. 7,8-Diaminononanoate + CO2 <=> 8-Amino-7-(carboxyamino)nonanoate (R12933, EC 6.3.3.3). Catalysed by dethiobiotin synthetase: MicB006_1706.
- 3-Hydroxypimeloyl-CoA <=> 3-Oxopimeloyl-CoA. 3-Hydroxypimeloyl-CoA + NAD+ <=> 3-Oxopimeloyl-CoA + NADH + H+ (R05305, EC 1.1.1.35). Catalysed by 3-hydroxyacyl-CoA dehydrogenase / enoyl-CoA hydratase / 3-hydroxybutyryl-CoA epimerase: MicB006_5206.
- 3-Oxopimeloyl-CoA <=> Glutaryl-CoA. 3-Oxopimeloyl-CoA + CoA <=> Glutaryl-CoA + Acetyl-CoA (R05586, EC 2.3.1.16). Catalysed by acetyl-CoA acyltransferase: MicB006_5684, MicB006_1646, MicB006_6176.
- Biotin <=> Biotinyl-5'-AMP. ATP + Biotin <=> Diphosphate + Biotinyl-5'-AMP (R01074, EC 6.3.4.15). Catalysed by BirA family transcriptional regulator, biotin operon repressor / biotin---[acetyl-CoA-carboxylase] ligase: MicB006_0888.
- Biotinyl-5'-AMP <=> Holo-[carboxylase]. Biotinyl-5'-AMP + Apo-[carboxylase] <=> AMP + Holo-[carboxylase] (R05145, EC 6.3.4.15). Catalysed by BirA family transcriptional regulator, biotin operon repressor / biotin---[acetyl-CoA-carboxylase] ligase: MicB006_0888.
- Urea <=> HCO3-. Urea + 2 H2O <=> HCO3- + 2 Ammonia (R13420, EC 3.5.1.5). Catalysed by urease subunit alpha: MicB006_3026, MicB006_3526; urease subunit beta: MicB006_3027, MicB006_3527; urease subunit gamma: MicB006_3028, MicB006_3528.
- HCO3- <=> CO2. HCO3- + H+ <=> CO2 + H2O (R10092, EC 4.2.1.1). Catalysed by carbonic anhydrase: MicB006_0582, MicB006_3730.
- ADP-glucose <=> alpha-Maltose 1-phosphate. ADP-glucose + D-Glucose 1-phosphate <=> ADP + alpha-Maltose 1-phosphate (R11530, EC 2.4.1.342). Catalysed by alpha-maltose-1-phosphate synthase: MicB006_5174.
- alpha-Maltose 1-phosphate <=> Amylose. alpha-Maltose 1-phosphate + Amylose(n) <=> Orthophosphate + Amylose(n+2) (R09994, EC 2.4.99.16). Catalysed by starch synthase (maltosyl-transferring): MicB006_5168.
- Starch <=> Dextrin. Starch <=> Dextrin + Maltose (R02112, EC 3.2.1.1). Catalysed by alpha-amylase: MicB006_2797, MicB006_3752; maltose alpha-D-glucosyltransferase / alpha-amylase: MicB006_4200.
- Maltodextrin <=> Maltose. Maltodextrin + H2O <=> Maltose (R11262, EC 3.2.1.1). Catalysed by alpha-amylase: MicB006_2797, MicB006_3752; maltose alpha-D-glucosyltransferase / alpha-amylase: MicB006_4200.
- Maltose <=> D-Glucose. Maltose + H2O <=> 2 D-Glucose (R00028, EC 3.2.1.20). Catalysed by alpha-glucosidase: MicB006_0803, MicB006_0808, MicB006_4062, MicB006_6110.
- Maltose <=> alpha,alpha-Trehalose (R01557, EC 5.4.99.16). Catalysed by maltose alpha-D-glucosyltransferase / alpha-amylase: MicB006_4200.
- 4a-Hydroxytetrahydrobiopterin <=> Dihydrobiopterin. 4a-Hydroxytetrahydrobiopterin <=> Dihydrobiopterin + H2O (R04734, EC 4.2.1.96). Catalysed by 4a-hydroxytetrahydrobiopterin dehydratase: MicB006_1558, MicB006_4355, MicB006_5638.
- Naringenin <=> Naringenin 7-O-beta-D-glucoside. Naringenin 7-O-beta-D-glucoside + H2O <=> Naringenin + beta-D-Glucose (R13081, EC 3.2.1.21). Catalysed by beta-glucosidase: MicB006_2197; beta-glucosidase: MicB006_1692, MicB006_1738, MicB006_2158, MicB006_3094, MicB006_3165, MicB006_3715.
- Tyramine <=> 4-Hydroxyphenylacetaldehyde. Tyramine + H2O + Oxygen <=> 4-Hydroxyphenylacetaldehyde + Ammonia + Hydrogen peroxide (R02382, EC 1.4.3.4). Catalysed by monoamine oxidase: MicB006_2632.
- L-2,4-Diaminobutanoate <=> 1,3-Diaminopropane. L-2,4-Diaminobutanoate <=> 1,3-Diaminopropane + CO2 (R07650, EC 4.1.1.86). Catalysed by L-2,4-diaminobutyrate decarboxylase: MicB006_2753.
- (S)-4-Hydroxymandelonitrile <=> Dhurrin. Dhurrin + H2O <=> (S)-4-Hydroxymandelonitrile + beta-D-Glucose (R10035, EC 3.2.1.21). Catalysed by beta-glucosidase: MicB006_2197; beta-glucosidase: MicB006_1692, MicB006_1738, MicB006_2158, MicB006_3094, MicB006_3165, MicB006_3715.
- Sphinganine 1-phosphate <=> Ethanolamine phosphate. Sphinganine 1-phosphate <=> Ethanolamine phosphate + Hexadecanal (R02464, EC 4.1.2.27). Catalysed by sphinganine-1-phosphate aldolase: MicB006_4584.
- Galactosylceramide <=> GM4. Galactosylceramide + N-Acetylneuraminate <=> GM4 + H2O (R04018, EC 3.2.1.18). Catalysed by sialidase-1: MicB006_5771.
- Reduced FMN <=> FMN. Reduced FMN + NADP+ <=> FMN + NADPH + H+ (R05706, EC 1.5.1.38). Catalysed by FMN reductase: MicB006_5462.
- Reduced FMN <=> Prenylated FMNH2. Dimethylallyl phosphate + Reduced FMN <=> Prenylated FMNH2 + Orthophosphate (R11225, EC 2.5.1.129). Catalysed by flavin prenyltransferase: MicB006_0357.
- L-Ribulose 5-phosphate <=> L-Ribulose. ATP + L-Ribulose <=> ADP + L-Ribulose 5-phosphate (R02439, EC 2.7.1.16). Catalysed by L-ribulokinase: MicB006_2779.
- S-(Hydroxymethyl)glutathione <=> S-Formylglutathione. S-(Hydroxymethyl)glutathione + NAD+ <=> S-Formylglutathione + NADH + H+ (R06983, EC 1.1.1.284). Catalysed by S-(hydroxymethyl)glutathione dehydrogenase / alcohol dehydrogenase: MicB006_5063, MicB006_5348.
- dTDP-3-amino-2,3,6-trideoxy-4-keto-D-glucose <=> dTDP-3-amino-2,3,6-trideoxy-C-methyl-D-erythro-hexopyranos-4-ulose. dTDP-3-amino-2,3,6-trideoxy-4-keto-D-glucose + S-Adenosyl-L-methionine <=> dTDP-3-amino-2,3,6-trideoxy-C-methyl-D-erythro-hexopyranos-4-ulose + S-Adenosyl-L-homocysteine (R06627). Catalysed by methylation protein EvaC: MicB006_4925.
- Molybdoenzyme molybdenum cofactor <=> Cytidylyl molybdenum cofactor. Molybdoenzyme molybdenum cofactor + CTP <=> Cytidylyl molybdenum cofactor + Diphosphate (R11582, EC 2.7.7.76). Catalysed by molybdenum cofactor cytidylyltransferase: MicB006_4869.
- Dopamine <=> 3,4-Dihydroxyphenylacetaldehyde. Dopamine + H2O + Oxygen <=> 3,4-Dihydroxyphenylacetaldehyde + Ammonia + Hydrogen peroxide (R04300, EC 1.4.3.4). Catalysed by monoamine oxidase: MicB006_2632.
- 3-Methoxytyramine <=> 3-Methoxy-4-hydroxyphenylacetaldehyde. 3-Methoxytyramine + H2O + Oxygen <=> 3-Methoxy-4-hydroxyphenylacetaldehyde + Hydrogen peroxide + Ammonia (R04890, EC 1.4.3.4). Catalysed by monoamine oxidase: MicB006_2632.
- 5-Oxoproline <=> L-Glutamate. ATP + 5-Oxoproline + 2 H2O <=> ADP + Orthophosphate + L-Glutamate (R00251, EC 3.5.2.9). Catalysed by 5-oxoprolinase (ATP-hydrolysing) subunit A: MicB006_0133.
- Propanoate <=> Propanoyl-CoA. ATP + Propanoate + CoA <=> AMP + Diphosphate + Propanoyl-CoA (R00925, EC 6.2.1.1, 6.2.1.17). Catalysed by acetyl-CoA synthetase: MicB006_0438; propionyl-CoA synthetase: MicB006_3952.
- Propanoate <=> Propanoyl phosphate. ATP + Propanoate <=> ADP + Propanoyl phosphate (R01353, EC 2.7.2.1). Catalysed by acetate kinase: MicB006_4241.
- D-Tagatose 6-phosphate <=> D-Tagatose 1,6-bisphosphate. D-Tagatose 6-phosphate + ATP <=> D-Tagatose 1,6-bisphosphate + ADP (R03236, EC 2.7.1.11). Catalysed by ATP-dependent phosphofructokinase / diphosphate-dependent phosphofructokinase: MicB006_3532.
- myo-Inositol 4-phosphate <=> myo-Inositol. myo-Inositol 4-phosphate + H2O <=> myo-Inositol + Orthophosphate (R01186, EC 3.1.3.25). Catalysed by myo-inositol-1(or 4)-monophosphatase: MicB006_1617, MicB006_2065, MicB006_2436, MicB006_2740.
- 4-Aminobutyraldehyde <=> 4-Aminobutanoate. 4-Aminobutyraldehyde + NADP+ + H2O <=> 4-Aminobutanoate + NADPH + H+ (R01986, EC 1.2.1.3). Catalysed by aldehyde dehydrogenase (NAD+): MicB006_0841, MicB006_5347.
- 4-Aminobutyraldehyde <=> 4-Aminobutanoate. 4-Aminobutyraldehyde + NAD+ + H2O <=> 4-Aminobutanoate + NADH + H+ (R02549, EC 1.2.1.3). Catalysed by aldehyde dehydrogenase (NAD+): MicB006_0841, MicB006_5347.
- Putrescine <=> N-Acetylputrescine. Acetyl-CoA + Putrescine <=> CoA + N-Acetylputrescine (R01154, EC 2.3.1.57). Catalysed by diamine N-acetyltransferase: MicB006_1515.
- L-Noradrenaline <=> 3,4-Dihydroxymandelaldehyde. L-Noradrenaline + H2O + Oxygen <=> 3,4-Dihydroxymandelaldehyde + Ammonia + Hydrogen peroxide (R02532, EC 1.4.3.4). Catalysed by monoamine oxidase: MicB006_2632.
- 3,4-Dihydroxymandelaldehyde <=> L-Adrenaline. L-Adrenaline + H2O + Oxygen <=> 3,4-Dihydroxymandelaldehyde + Methylamine + Hydrogen peroxide (R02919, EC 1.4.3.4). Catalysed by monoamine oxidase: MicB006_2632.
- L-Metanephrine <=> 3-Methoxy-4-hydroxyphenylglycolaldehyde. L-Metanephrine + H2O + Oxygen <=> 3-Methoxy-4-hydroxyphenylglycolaldehyde + Hydrogen peroxide + Methylamine (R04894, EC 1.4.3.4). Catalysed by monoamine oxidase: MicB006_2632.
- 3,4-Dihydroxymandelaldehyde <=> 3,4-Dihydroxyphenylethyleneglycol. 3,4-Dihydroxyphenylethyleneglycol + NAD+ <=> 3,4-Dihydroxymandelaldehyde + NADH + H+ (R04880, EC 1.1.1.1). Catalysed by S-(hydroxymethyl)glutathione dehydrogenase / alcohol dehydrogenase: MicB006_5063, MicB006_5348; acetaldehyde dehydrogenase / alcohol dehydrogenase: MicB006_2981; alcohol dehydrogenase, propanol-preferring: MicB006_2305, MicB006_5469.
- L-Normetanephrine <=> 3-Methoxy-4-hydroxyphenylglycolaldehyde. L-Normetanephrine + H2O + Oxygen <=> 3-Methoxy-4-hydroxyphenylglycolaldehyde + Ammonia + Hydrogen peroxide (R04893, EC 1.4.3.4). Catalysed by monoamine oxidase: MicB006_2632.
- Creatinine <=> Creatine. Creatinine + H2O <=> Creatine (R01884, EC 3.5.2.10). Catalysed by creatinine amidohydrolase: MicB006_2864.
- N-Methylhydantoin <=> N-Carbamoylsarcosine. ATP + N-Methylhydantoin + 2 H2O <=> ADP + Orthophosphate + N-Carbamoylsarcosine (R03187, EC 3.5.2.14). Catalysed by N-methylhydantoinase B: MicB006_4990, MicB006_4991.
- L-Glutamate 5-semialdehyde <=> L-Glutamate. L-Glutamate 5-semialdehyde + NAD+ + H2O <=> L-Glutamate + NADH + H+ (R00245, EC 1.2.1.88). Catalysed by 1-pyrroline-5-carboxylate dehydrogenase: MicB006_1065.
- 3'-Phosphoadenylyl sulfate <=> Adenylyl sulfate. 3'-Phosphoadenylyl sulfate + H2O <=> Adenylyl sulfate + Orthophosphate (R00508, EC 3.1.3.7). Catalysed by 3'(2'), 5'-bisphosphate nucleotidase: MicB006_0791, MicB006_6183; bifunctional oligoribonuclease and PAP phosphatase NrnA: MicB006_1500.
- Parapyruvate <=> Pyruvate. Parapyruvate <=> 2 Pyruvate (R00008, EC 4.1.3.17). Catalysed by 4-hydroxy-4-methyl-2-oxoglutarate aldolase: MicB006_2370.
- D-Galactose <=> D-Tagatose (R13545, EC 5.3.1.4). Catalysed by L-arabinose isomerase: MicB006_2773.
- Arabinan <=> L-Arabinose. Arabinan + H2O <=> Arabinan + L-Arabinose (R01762, EC 3.2.1.55). Catalysed by alpha-L-arabinofuranosidase: MicB006_2989, MicB006_4636; arabinoxylan arabinofuranohydrolase: MicB006_4975; non-reducing end alpha-L-arabinofuranosidase: MicB006_2768.
- Raffinose <=> Sucrose. Raffinose + H2O <=> D-Galactose + Sucrose (R01103, EC 3.2.1.22). Catalysed by alpha-galactosidase: MicB006_2780, MicB006_4702.
- Melibiose <=> D-Glucose. Melibiose + H2O <=> D-Galactose + D-Glucose (R01101, EC 3.2.1.22). Catalysed by alpha-galactosidase: MicB006_2780, MicB006_4702.
- D-Gal alpha 1->6D-Gal alpha 1->6D-Glucose <=> D-Galactose. D-Gal alpha 1->6D-Gal alpha 1->6D-Glucose + H2O <=> D-Galactose + Melibiose (R05549, EC 3.2.1.22). Catalysed by alpha-galactosidase: MicB006_2780, MicB006_4702.
- Raffinose <=> Stachyose. Stachyose + H2O <=> Raffinose + D-Galactose (R03634, EC 3.2.1.22). Catalysed by alpha-galactosidase: MicB006_2780, MicB006_4702.
- sn-Glycerol 3-phosphate <=> Glycerol. sn-Glycerol 3-phosphate + H2O <=> Glycerol + Orthophosphate (R00841, EC 3.1.3.21). Catalysed by glycerol-1-phosphatase: MicB006_5485.
- sn-Glycerol 3-phosphate <=> Glycerone phosphate. sn-Glycerol 3-phosphate + NAD+ <=> Glycerone phosphate + NADH + H+ (R00842, EC 1.1.1.94). Catalysed by glycerol-3-phosphate dehydrogenase (NAD(P)+): MicB006_1360.
- sn-Glycerol 3-phosphate <=> Glycerone phosphate. sn-Glycerol 3-phosphate + NADP+ <=> Glycerone phosphate + NADPH + H+ (R00844, EC 1.1.1.94). Catalysed by glycerol-3-phosphate dehydrogenase (NAD(P)+): MicB006_1360.
- sn-Glycerol 3-phosphate <=> Glycerol. ATP + Glycerol <=> ADP + sn-Glycerol 3-phosphate (R00847, EC 2.7.1.30). Catalysed by glycerol kinase: MicB006_4285.
- sn-Glycerol 3-phosphate <=> Glycerone phosphate. sn-Glycerol 3-phosphate + FAD <=> Glycerone phosphate + FADH2 (R00848, EC 1.1.5.3). Catalysed by glycerol-3-phosphate dehydrogenase: MicB006_1793.
- 1,2-Diacyl-sn-glycerol <=> Phosphatidate. ATP + 1,2-Diacyl-sn-glycerol <=> ADP + Phosphatidate (R02240, EC 2.7.1.107). Catalysed by diacylglycerol kinase (ATP): MicB006_2374, MicB006_2407, MicB006_6082.
- N-Acetyl-D-glucosamine 6-phosphate <=> D-Glucosamine 6-phosphate. N-Acetyl-D-glucosamine 6-phosphate + H2O <=> D-Glucosamine 6-phosphate + Acetate (R02059, EC 3.5.1.25). Catalysed by N-acetylglucosamine-6-phosphate deacetylase: MicB006_1830.
- N-Acetyl-D-glucosamine 6-phosphate <=> N-Acetyl-D-mannosamine 6-phosphate (R02087, EC 5.1.3.9). Catalysed by N-acylglucosamine-6-phosphate 2-epimerase: MicB006_5785.
- N-Acetyl-D-glucosamine 6-phosphate <=> N-Acetylmuramic acid 6-phosphate. (R)-Lactate + N-Acetyl-D-glucosamine 6-phosphate <=> N-Acetylmuramic acid 6-phosphate + H2O (R08555, EC 4.2.1.126). Catalysed by N-acetylmuramic acid 6-phosphate etherase: MicB006_4048.
- cis-4-Hydroxy-D-proline <=> 1-Pyrroline-4-hydroxy-2-carboxylate. cis-4-Hydroxy-D-proline + Oxygen <=> 1-Pyrroline-4-hydroxy-2-carboxylate + Hydrogen peroxide (R04221, EC 1.4.3.3). Catalysed by D-amino-acid oxidase: MicB006_5064, MicB006_5075.
- Lactosylceramide <=> Globotriaosylceramide. H2O + Globotriaosylceramide <=> D-Galactose + Lactosylceramide (R05961, EC 3.2.1.22). Catalysed by alpha-galactosidase: MicB006_2780, MicB006_4702.
- Globotriaosylceramide <=> Globoside. H2O + Globoside <=> N-Acetyl-D-galactosamine + Globotriaosylceramide (R05963, EC 3.2.1.52). Catalysed by hexosaminidase: MicB006_3832.
- GM3 <=> GM2. GM2 + H2O <=> GM3 + N-Acetyl-D-galactosamine (R06004, EC 3.2.1.52). Catalysed by hexosaminidase: MicB006_3832.
- Pectate <=> 4-(4-Deoxy-alpha-D-gluc-4-enuronosyl)-D-galacturonate. Pectate <=> 4-(4-Deoxy-alpha-D-gluc-4-enuronosyl)-D-galacturonate + Pectate (R02361, EC 4.2.2.2). Catalysed by pectate lyase: MicB006_2606, MicB006_2958, MicB006_6118.
- CDP-diacylglycerol <=> Phosphatidylglycerophosphate. CDP-diacylglycerol + sn-Glycerol 3-phosphate <=> CMP + Phosphatidylglycerophosphate (R01801, EC 2.7.8.5). Catalysed by CDP-diacylglycerol---glycerol-3-phosphate 3-phosphatidyltransferase: MicB006_1532, MicB006_5323.
- CDP-diacylglycerol + Phosphatidylglycerol <=> Cardiolipin. Phosphatidylglycerol + CDP-diacylglycerol <=> Cardiolipin + CMP (R02030, EC 2.7.8.41). Catalysed by cardiolipin synthase (CMP-forming): MicB006_2281.
- D-Glucose 6-phosphate <=> D-Glucose. ATP + D-Glucose <=> ADP + D-Glucose 6-phosphate (R00299, EC 2.7.1.2). Catalysed by glucokinase: MicB006_1363, MicB006_1829, MicB006_3545, MicB006_5784.
- D-Glucose 6-phosphate <=> D-Fructose 6-phosphate (R00771, EC 5.3.1.9). Catalysed by glucose-6-phosphate isomerase: MicB006_2650, MicB006_3320; glucose/mannose-6-phosphate isomerase: MicB006_1040.
- D-Glucose 6-phosphate <=> 1D-myo-Inositol 3-phosphate (R07324, EC 5.5.1.4). Catalysed by myo-inositol-1-phosphate synthase: MicB006_2050, MicB006_2731, MicB006_3804, MicB006_6286.
- D-Ornithine <=> 5-Amino-2-oxopentanoic acid. D-Ornithine + H2O + Oxygen <=> 5-Amino-2-oxopentanoic acid + Ammonia + Hydrogen peroxide (R02457, EC 1.4.3.3). Catalysed by D-amino-acid oxidase: MicB006_5064, MicB006_5075.
- Lactosylceramide sulfate <=> Gangliotriaosylceramide-II3 sulfate. Gangliotriaosylceramide-II3 sulfate + H2O <=> Lactosylceramide sulfate + N-Acetyl-D-galactosamine (R12963, EC 3.2.1.52). Catalysed by hexosaminidase: MicB006_3832.
- Glutathione <=> Cys-Gly. Glutathione + H2O <=> Cys-Gly + L-Glutamate (R00494, EC 3.4.19.13). Catalysed by gamma-glutamyltranspeptidase / glutathione hydrolase: MicB006_2154.
- Cys-Gly <=> Glycine + L-Cysteine. Cys-Gly + H2O <=> L-Cysteine + Glycine (R00899, EC 3.4.11.1, 3.4.11.2). Catalysed by leucyl aminopeptidase: MicB006_0699, MicB006_3601; aminopeptidase N: MicB006_3896, MicB006_3962.
- Glutathione <=> (5-L-Glutamyl)-L-amino acid. Glutathione + L-Amino acid <=> Cys-Gly + (5-L-Glutamyl)-L-amino acid (R01262, EC 2.3.2.2). Catalysed by gamma-glutamyltranspeptidase / glutathione hydrolase: MicB006_2154.
- R-S-Glutathione <=> R-S-Cysteinylglycine. R-S-Glutathione + H2O <=> R-S-Cysteinylglycine + L-Glutamate (R03916, EC 2.3.2.2). Catalysed by gamma-glutamyltranspeptidase / glutathione hydrolase: MicB006_2154.
- R-S-Cysteinylglycine <=> S-Substituted L-cysteine. R-S-Cysteinylglycine + H2O <=> S-Substituted L-cysteine + Glycine (R04951, EC 3.4.11.1, 3.4.11.2). Catalysed by leucyl aminopeptidase: MicB006_0699, MicB006_3601; aminopeptidase N: MicB006_3896, MicB006_3962.
- Glutathione disulfide <=> Glutathione. Hydrogen peroxide + 2 Glutathione <=> Glutathione disulfide + 2 H2O (R00274, EC 1.11.1.9). Catalysed by glutathione peroxidase: MicB006_3514.
- Nitroalkane <=> Nitrite. Ethylnitronate + Oxygen + Reduced FMN <=> Acetaldehyde + Nitrite + FMN + H2O (R00025, EC 1.13.12.16). Catalysed by nitronate monooxygenase: MicB006_2925.
- Peptide <=> L-Proline. Peptide + H2O <=> L-Proline + Peptide (R00135, EC 3.4.11.5). Catalysed by proline iminopeptidase: MicB006_2264, MicB006_2833, MicB006_5103.
- 4-Carboxy-4-hydroxy-2-oxoadipate <=> Oxaloacetate. 4-Carboxy-4-hydroxy-2-oxoadipate <=> Oxaloacetate + Pyruvate (R00350, EC 4.1.3.17). Catalysed by 4-hydroxy-4-methyl-2-oxoglutarate aldolase: MicB006_2370.
- 4-Hydroxy-2-oxoglutarate <=> Glyoxylate. 4-Hydroxy-2-oxoglutarate <=> Pyruvate + Glyoxylate (R00470, EC 4.1.3.42). Catalysed by 2-dehydro-3-deoxyphosphogluconate aldolase / (4S)-4-hydroxy-2-oxoglutarate aldolase: MicB006_2593, MicB006_3083.
- Formamide <=> Ammonia. Formamide + H2O <=> Formate + Ammonia (R00524, EC 3.5.1.49). Catalysed by formamidase: MicB006_4903.
- L-Asparagine <=> L-Aspartate. ATP + L-Aspartate + L-Glutamine + H2O <=> AMP + Diphosphate + L-Asparagine + L-Glutamate (R00578, EC 6.3.5.4). Catalysed by asparagine synthase (glutamine-hydrolysing): MicB006_0969, MicB006_2479, MicB006_3250, MicB006_5798.
